Transport in Ruminococcus sp. CAG:403 (metagenomic species pangenome msp_0405)
Subsystem of Gut microbiome atlas model msp_0405, a genome-scale metabolic model of Ruminococcus sp. CAG:403 (metagenomic species pangenome msp_0405). It holds 153 reactions.
The model file names no subsystems; reactions are grouped by the subsystem or pathway that their identifiers have in BiGG, VMH, KEGG or MetaCyc, so a group may be only a fragment of its pathway.

1. t_Cl
   Cl- [boundary] <=> Cl- [cytosol]

2. t_Sulfate
   Sulfate [boundary] <=> Sulfate [cytosol]

3. t_Cu2+
   Cu2+ [boundary] <=> Cu2+ [cytosol]

4. t_Mg
   Mg [boundary] <=> Mg [cytosol]

5. t_Ca2+
   Ca2+ [boundary] <=> Ca2+ [cytosol]

6. t_NH3
   NH3 [boundary] <=> NH3 [cytosol]

7. t_H2O
   H2O [boundary] <=> H2O [cytosol]

8. t_Biomass
   Biomass [boundary] <=> Biomass [cytosol]

9. t_Butyrate
   Butyrate [boundary] <=> Butyrate [cytosol]

10. t_D-Lactate
   D-Lactate [boundary] <=> D-Lactate [cytosol]

11. t_Ethanol
   Ethanol [boundary] <=> Ethanol [cytosol]

12. t_Formate
   Formate [boundary] <=> Formate [cytosol]

13. t_H2
   H2 [boundary] <=> H2 [cytosol]

14. t_L-Lactate
   L-Lactate [boundary] <=> L-Lactate [cytosol]

15. t_Nitrite
   Nitrite [boundary] <=> Nitrite [cytosol]

16. t_Phosphate
   Phosphate [boundary] <=> Phosphate [cytosol]

17. t_Propionate
   Propionate [boundary] <=> Propionate [cytosol]

18. t_O2
   O2 [boundary] <=> O2 [cytosol]

19. t_D-Glucose
   D-Glucose [boundary] <=> D-Glucose [cytosol]

20. t_CO2
   CO2 [boundary] <=> CO2 [cytosol]

21. t_Acetate
   Acetate [boundary] <=> Acetate [cytosol]

22. t_Succinate
   Succinate [boundary] <=> Succinate [cytosol]

23. t_(S,S)-2,3-Butanediol
   (S,S)-2,3-Butanediol [boundary] <=> (S,S)-2,3-Butanediol [cytosol]

24. t_H2S
   H2S [boundary] <=> H2S [cytosol]

25. t_Fe2
   Fe2+ [boundary] <=> Fe2+ [cytosol]

26. t_fe3
   fe3 [boundary] <=> fe3 [cytosol]

27. t_Acetaldehyde
   Acetaldehyde [boundary] <=> Acetaldehyde [cytosol]

28. t_Adenosine
   Adenosine [boundary] <=> Adenosine [cytosol]

29. t_AMP
   AMP [boundary] <=> AMP [cytosol]

30. t_Amylotriose
   Amylotriose [boundary] <=> Amylotriose [cytosol]

31. t_BIOT
   BIOT [boundary] <=> BIOT [cytosol]

32. t_Choline
   Choline [boundary] <=> Choline [cytosol]

33. t_Cytidine
   Cytidine [boundary] <=> Cytidine [cytosol]

34. t_Cytosine
   Cytosine [boundary] <=> Cytosine [cytosol]

35. t_DAlanine
   D-Alanine [boundary] <=> D-Alanine [cytosol]

36. t_Deoxyadenosine
   Deoxyadenosine [boundary] <=> Deoxyadenosine [cytosol]

37. t_Deoxycytidine
   Deoxycytidine [boundary] <=> Deoxycytidine [cytosol]

38. t_Deoxyguanosine
   Deoxyguanosine [boundary] <=> Deoxyguanosine [cytosol]

39. t_Deoxyinosine
   Deoxyinosine [boundary] <=> Deoxyinosine [cytosol]

40. t_Deoxyuridine
   Deoxyuridine [boundary] <=> Deoxyuridine [cytosol]

41. t_DRibose
   D-Ribose [boundary] <=> D-Ribose [cytosol]

42. t_DSerine
   D-Serine [boundary] <=> D-Serine [cytosol]

43. t_Glycerol
   Glycerol [boundary] <=> Glycerol [cytosol]

44. t_GSH
   GSH [boundary] <=> GSH [cytosol]

45. t_Guanine
   Guanine [boundary] <=> Guanine [cytosol]

46. t_H2S2O3
   H2S2O3 [boundary] <=> H2S2O3 [cytosol]

47. t_Heme
   Heme [boundary] <=> Heme [cytosol]

48. t_Homocysteine
   Homocysteine [boundary] <=> Homocysteine [cytosol]

49. t_HYXN
   HYXN [boundary] <=> HYXN [cytosol]

50. t_Inosine
   Inosine [boundary] <=> Inosine [cytosol]

51. t_LACT
   LACT [boundary] <=> LACT [cytosol]

52. t_LAlanine
   L-Alanine [boundary] <=> L-Alanine [cytosol]

53. t_LArabinose
   L-Arabinose [boundary] <=> L-Arabinose [cytosol]

54. t_LArginine
   L-Arginine [boundary] <=> L-Arginine [cytosol]

55. t_LAsparagine
   L-Asparagine [boundary] <=> L-Asparagine [cytosol]

56. t_LAspartate
   L-Aspartate [boundary] <=> L-Aspartate [cytosol]

57. t_LCysteine
   L-Cysteine [boundary] <=> L-Cysteine [cytosol]

58. t_LGlutamate
   L-Glutamate [boundary] <=> L-Glutamate [cytosol]

59. t_LGlutamine
   L-Glutamine [boundary] <=> L-Glutamine [cytosol]

60. t_LHistidine
   L-Histidine [boundary] <=> L-Histidine [cytosol]

61. t_LInositol
   L-Inositol [boundary] <=> L-Inositol [cytosol]

62. t_LIsoleucine
   L-Isoleucine [boundary] <=> L-Isoleucine [cytosol]

63. t_LLeucine
   L-Leucine [boundary] <=> L-Leucine [cytosol]

64. t_LLysine
   L-Lysine [boundary] <=> L-Lysine [cytosol]

65. t_LMethionine
   L-Methionine [boundary] <=> L-Methionine [cytosol]

66. t_LPhenylalanine
   L-Phenylalanine [boundary] <=> L-Phenylalanine [cytosol]

67. t_LThreonine
   L-Threonine [boundary] <=> L-Threonine [cytosol]

68. t_LTryptophan
   L-Tryptophan [boundary] <=> L-Tryptophan [cytosol]

69. t_LTyrosine
   L-Tyrosine [boundary] <=> L-Tyrosine [cytosol]

70. t_LValine
   L-Valine [boundary] <=> L-Valine [cytosol]

71. t_Maltose
   Maltose [boundary] <=> Maltose [cytosol]

72. t_Niacin
   Niacin [boundary] <=> Niacin [cytosol]

73. t_Ornithine
   Ornithine [boundary] <=> Ornithine [cytosol]

74. t_PPi
   PPi [boundary] <=> PPi [cytosol]

75. t_Pyridoxol
   Pyridoxol [boundary] <=> Pyridoxol [cytosol]

76. t_XAN
   XAN [boundary] <=> XAN [cytosol]

77. t_5Deoxyadenosine
   5'-Deoxyadenosine [boundary] <=> 5'-Deoxyadenosine [cytosol]

78. t_Acetoacetate
   Acetoacetate [boundary] <=> Acetoacetate [cytosol]

79. t_Citrate
   Citrate [boundary] <=> Citrate [cytosol]

80. t_CysGly
   Cys-Gly [boundary] <=> Cys-Gly [cytosol]

81. t_Dulcose
   Dulcose [boundary] <=> Dulcose [cytosol]

82. t_Glycine
   Glycine [boundary] <=> Glycine [cytosol]

83. t_Glycolaldehyde
   Glycolaldehyde [boundary] <=> Glycolaldehyde [cytosol]

84. t_LProline
   L-Proline [boundary] <=> L-Proline [cytosol]

85. t_Maltohexaose
   Maltohexaose [boundary] <=> Maltohexaose [cytosol]

86. t_Methanol
   Methanol [boundary] <=> Methanol [cytosol]

87. t_NAcetylDglucosamine
   N-Acetyl-D-glucosamine [boundary] <=> N-Acetyl-D-glucosamine [cytosol]

88. t_PM
   PM [boundary] <=> PM [cytosol]

89. t_Putrescine
   Putrescine [boundary] <=> Putrescine [cytosol]

90. t_Pyridoxal
   Pyridoxal [boundary] <=> Pyridoxal [cytosol]

91. t_Riboflavin
   Riboflavin [boundary] <=> Riboflavin [cytosol]

92. t_Sorbitol
   Sorbitol [boundary] <=> Sorbitol [cytosol]

93. t_Spermidine
   Spermidine [boundary] <=> Spermidine [cytosol]

94. t_Sucrose
   Sucrose [boundary] <=> Sucrose [cytosol]

95. t_Taurine
   Taurine [boundary] <=> Taurine [cytosol]

96. t_Thiamin
   Thiamin [boundary] <=> Thiamin [cytosol]

97. t_Thyminose
   Thyminose [boundary] <=> Thyminose [cytosol]

98. t_Uracil
   Uracil [boundary] <=> Uracil [cytosol]

99. t_Uridine
   Uridine [boundary] <=> Uridine [cytosol]

100. t_Mn2+
   Mn2+ [boundary] <=> Mn2+ [cytosol]

101. t_Formaldehyde
   Formaldehyde [boundary] <=> Formaldehyde [cytosol]

102. t_Fumarate
   Fumarate [boundary] <=> Fumarate [cytosol]

103. t_Oxidized glutathione
   Oxidized glutathione [boundary] <=> Oxidized glutathione [cytosol]

104. t_Adenine
   Adenine [boundary] <=> Adenine [cytosol]

105. t_Nicotinamide
   Nicotinamide [boundary] <=> Nicotinamide [cytosol]

106. t_Co2+
   Co2+ [boundary] <=> Co2+ [cytosol]

107. t_D-Glutamate
   D-Glutamate [boundary] <=> D-Glutamate [cytosol]

108. t_Nitrate
   Nitrate [boundary] <=> Nitrate [cytosol]

109. t_Chorismate
   Chorismate [boundary] <=> Chorismate [cytosol]

110. t_Folate
   Folate [boundary] <=> Folate [cytosol]

111. t_Siroheme
   Siroheme [boundary] <=> Siroheme [cytosol]

112. t_Selenate
   Selenate [boundary] <=> Selenate [cytosol]

113. t_Menaquinone 7
   Menaquinone 7 [boundary] <=> Menaquinone 7 [cytosol]

114. NADH dehydrogenase (menaquinone-7 & 4 protons), EC 1.6.5.3
   NADH [cytosol] + 5 H+ [cytosol] + Menaquinone 7 [cytosol] => NAD [cytosol] + mql7 [cytosol] + 4 H+ [extracellularC]

115. NADH dehydrogenase (Menaquinone 7 & 2 protons)
   NADH [cytosol] + 3 H+ [cytosol] + Menaquinone 7 [cytosol] => NAD [cytosol] + mql7 [cytosol] + 2 H+ [extracellularC]

116. t_2-Demethylmenaquinone 8
   2-Demethylmenaquinone 8 [boundary] <=> 2-Demethylmenaquinone 8 [cytosol]

117. NADH dehydrogenase (demethylmenaquinone-8 & 3 protons) (periplasm), EC 1.6.5.3
   NADH [cytosol] + 2-Demethylmenaquinone 8 [cytosol] + H+ [extracellularC] => NAD [cytosol] + 2-Demethylmenaquinol 8 [cytosol]

118. NADH dehydrogenase (demethylmenaquinone-8 & 2.8 protons), EC 1.6.5.3
   NADH [cytosol] + 3.8 H+ [cytosol] + 2-Demethylmenaquinone 8 [cytosol] => NAD [cytosol] + 2-Demethylmenaquinol 8 [cytosol] + 2.8 H+ [extracellularC]

119. t_Menaquinone 8
   Menaquinone 8 [boundary] <=> Menaquinone 8 [cytosol]

120. NADH dehydrogenase (menaquinone-8 & 3 protons) (periplasm), EC 1.6.5.3
   NADH [cytosol] + 4 H+ [cytosol] + Menaquinone 8 [cytosol] => NAD [cytosol] + Menaquinol 8 [cytosol] + 3 H+ [extracellularC]

121. NADH dehydrogenase (menaquinone-8 & 2 protons), EC 1.6.5.3
   NADH [cytosol] + 3 H+ [cytosol] + Menaquinone 8 [cytosol] => NAD [cytosol] + Menaquinol 8 [cytosol] + 2 H+ [extracellularC]

122. t_Ubiquinone-8
   Ubiquinone-8 [boundary] <=> Ubiquinone-8 [cytosol]

123. t_2-Oxobutyrate
   2-Oxobutyrate [boundary] <=> 2-Oxobutyrate [cytosol]

124. t_3MOP
   3MOP [boundary] <=> 3MOP [cytosol]

125. t_Neu5Ac
   Neu5Ac [boundary] <=> Neu5Ac [cytosol]

126. t_Glycerol-3-phosphate
   Glycerol-3-phosphate [boundary] <=> Glycerol-3-phosphate [cytosol]

127. t_H+
   H+ [boundary] <=> H+ [cytosol]

128. t_indol
   indol [boundary] <=> indol [cytosol]

129. t_Nicotinamide ribonucleotide
   Nicotinamide ribonucleotide [boundary] <=> Nicotinamide ribonucleotide [cytosol]

130. t_PAN
   PAN [boundary] <=> PAN [cytosol]

131. t_Pyridoxal phosphate
   Pyridoxal phosphate [boundary] <=> Pyridoxal phosphate [cytosol]

132. t_Zn2+
   Zn2+ [boundary] <=> Zn2+ [cytosol]

133. t_1,2-Diacyl-sn-glycerol dioctadecanoyl
   1,2-Diacyl-sn-glycerol dioctadecanoyl [boundary] <=> 1,2-Diacyl-sn-glycerol dioctadecanoyl [cytosol]

134. t_meso-2,6-Diaminopimelate
   meso-2,6-Diaminopimelate [boundary] <=> meso-2,6-Diaminopimelate [cytosol]

135. t_L-Serine
   L-Serine [boundary] <=> L-Serine [cytosol]

136. t_D-Fructose
   D-Fructose [boundary] <=> D-Fructose [cytosol]

137. t_D-Mannose
   D-Mannose [boundary] <=> D-Mannose [cytosol]

138. t_Cholesterol
   Cholesterol [boundary] <=> Cholesterol [cytosol]

139. t_beta D-Galactose
   beta D-Galactose [boundary] <=> beta D-Galactose [cytosol]

140. t_L-Fucose
   L-Fucose [boundary] <=> L-Fucose [cytosol]

141. t_Arabinan
   Arabinan [boundary] <=> Arabinan [cytosol]

142. t_Starch
   Starch [boundary] <=> Starch [cytosol]

143. t_octanoate
   octanoate [boundary] <=> octanoate [cytosol]

144. t_Amylose
   Amylose [boundary] <=> Amylose [cytosol]

145. t_Isovaleric_acid
   Isovaleric acid [boundary] <=> Isovaleric acid [cytosol]

146. t_H2O2
   H2O2 [boundary] <=> H2O2 [cytosol]

147. t_Nitric_oxide
   NO [boundary] <=> NO [cytosol]

148. NADH dehydrogenase (ubiquinone-8 & 3 protons) (periplasm), EC 1.6.5.3
   NADH [cytosol] + 4 H+ [cytosol] + Ubiquinone-8 [cytosol] => NAD [cytosol] + Ubiquinol-8 [cytosol] + 3 H+ [extracellularC]

149. NADH:ubiquinone oxidoreductase, EC 1.6.5.3, 1.6.99.3
   QH2 [cytosol] => Q [cytosol] + 2 H+ [extracellularC]

150. NADH dehydrogenase (ubiquinone-8 & 4 protons), EC 1.6.5.3
   NADH [cytosol] + 5 H+ [cytosol] + Ubiquinone-8 [cytosol] => NAD [cytosol] + Ubiquinol-8 [cytosol] + 4 H+ [extracellularC]

151. NADH dehydrogenase (methylmenaquinone-7 & 4 protons), EC 1.6.5.3
   NADH [cytosol] + 5 H+ [cytosol] + methylmenaquinone 7 [cytosol] => NAD [cytosol] + methymenaquinol 7 [cytosol] + 4 H+ [extracellularC]

152. NADH dehydrogenase (ubiquinone-8 & 3.5 protons), EC 1.6.5.3
   NADH [cytosol] + 4.5 H+ [cytosol] + Ubiquinone-8 [cytosol] => NAD [cytosol] + Ubiquinol-8 [cytosol] + 3.5 H+ [extracellularC]

153. t_Sulfite
   Sulfite [boundary] <=> Sulfite [cytosol]